One subsystem of Results_151006_Anaerobic_0.25_iMM904_NADcorrected_1127_FTHFLm_Rintala_Anaerobic (tlawrence3/Tasmanian-Devil), a genome-scale metabolic model of Saccharomyces cerevisiae S288C: 69 reactions and 8 genes.
The model file names no subsystems; reactions are grouped by the subsystem or pathway that their identifiers have in BiGG, VMH, KEGG or MetaCyc, so a group may be only a fragment of its pathway.

- 2 Dehydro 3 deoxy D arabino heptonate 7 phosphate [cytosol] ⇌ 2 Dehydro 3 deoxy D arabino heptonate 7 phosphate [mitochondrion]. 2 Dehydro 3 deoxy D arabino heptonate7 phohsphate mitochondrial transport via diffusion, no gene assigned.
- 2_Dehydropantoate [cytosol] ⇌ 2_Dehydropantoate [mitochondrion]. 2 Dehydropantoate mitochondrial transport, no gene assigned.
- 2_methylbutyraldehyde [cytosol] ⇌ 2_methylbutyraldehyde [mitochondrion]. 2 Methylbutanal transport  mitochondrial, no gene assigned.
- 2 methyl 1 butanol [cytosol] ⇌ 2 methyl 1 butanol [mitochondrion]. 2 methyl 1 butanol transport  mitochondrial, no gene assigned.
- 2_methylpropanal [cytosol] ⇌ 2_methylpropanal [mitochondrion]. 2 methylpropanal transport  mitochondrial, no gene assigned.
- 2_Oxobutanoate [cytosol] ⇌ 2_Oxobutanoate [mitochondrion]. 2obut transporter  mitochondrial, no gene assigned.
- 2_Oxoadipate [mitochondrion] → 2_Oxoadipate [cytosol]. 2 oxoadipate transport out of mitochondria via diffusion, no gene assigned.
- 2_phenylethanol [mitochondrion] ⇌ 2_phenylethanol [cytosol]. 2 phenylethanol reversible transport  mitochondrial, no gene assigned.
- 3 4 Hydroxyphenyl pyruvate [cytosol] + H [cytosol] ⇌ 3 4 Hydroxyphenyl pyruvate [mitochondrion] + H [mitochondrion]. 3  4 hydroxyphenyl pyruvate mitochondrial transport via proton symport, no gene assigned.
- 3 Carboxy 3 hydroxy 4 methylpentanoate [cytosol] ⇌ 3 Carboxy 3 hydroxy 4 methylpentanoate [mitochondrion]. 2 Isopropylmalate transport  diffusion  mitochondrial, no gene assigned.
- 3 Hexaprenyl 4 5 dihydroxybenzoate [cytosol] ⇌ 3 Hexaprenyl 4 5 dihydroxybenzoate [mitochondrion]. 3 Hexaprenyl 4 5 dihydroxybenzoate transport  mitochondrial, no gene assigned.
- 3_Methylbutanal [cytosol] ⇌ 3_Methylbutanal [mitochondrion]. 3 methylbutanal transport  mitochondrial, no gene assigned.
- 3 Methyl 2 oxobutanoate [cytosol] ⇌ 3 Methyl 2 oxobutanoate [mitochondrion]. 3 methyl 2 oxobutanoate transport  diffusion  mitochondrial, no gene assigned.
- S 3 Methyl 2 oxopentanoate [cytosol] ⇌ S 3 Methyl 2 oxopentanoate [mitochondrion]. 3 Methyl 2 oxopentanoate transport  diffusion  mitochondrial, no gene assigned.
- 3 Hexaprenyl 4 hydroxybenzoate [cytosol] ⇌ 3 Hexaprenyl 4 hydroxybenzoate [mitochondrion]. 3 Octaprenyl 4 hydroxybenzoate mitochondrial transport, no gene assigned.
- 4_Aminobenzoate [cytosol] ⇌ 4_Aminobenzoate [mitochondrion]. 4 Aminobenzoate mitochondrial transport via diffusion, no gene assigned.
- 4_Hydroxybenzoate [cytosol] ⇌ 4_Hydroxybenzoate [mitochondrion]. 4 Hydroxybenzoate mitochondrial transport, no gene assigned.
- Acetaldehyde [mitochondrion] ⇌ Acetaldehyde [cytosol]. Acetaldehyde mitochondrial diffusion, no gene assigned.
- O_Acetylcarnitine [cytosol] → O_Acetylcarnitine [mitochondrion]. O acetylcarnintine transport into mitochondria via diffusion, no gene assigned.
- Acetate [cytosol] ⇌ Acetate [mitochondrion]. Acetate transport  mitochondrial, no gene assigned.
- S Adenosyl L homocysteine [cytosol] ⇌ S Adenosyl L homocysteine [mitochondrion]. S adenosyl L homocysteine reversible transport  mitochondrial, no gene assigned.
- L_Alanine [mitochondrion] → L_Alanine [cytosol]. Alanine transport from mitochondia to cytoplasm, no gene assigned.
- L_Aspartate [cytosol] + H [cytosol] ⇌ L_Aspartate [mitochondrion] + H [mitochondrion]. Aspartate mitochondrial transport via proton symport, no gene assigned.
- ADP [cytosol] + ATP [mitochondrion] + H [cytosol] → ADP [mitochondrion] + ATP [cytosol] + H [mitochondrion]. ADPATP transporter  mitochondrial, encoded by AAC3 [YBR085W] or PET9 [YBL030C] or AAC1 [YMR056C].
- Citrate [cytosol] + Isocitrate [mitochondrion] ⇌ Citrate [mitochondrion] + Isocitrate [cytosol]. Citrate transport  mitochondrial, encoded by CTP1 [YBR291C].
- CO2 [cytosol] ⇌ CO2 [mitochondrion]. CO2 transport  diffusion   mitochondrial, no gene assigned.
- L_Carnitine [mitochondrion] → L_Carnitine [cytosol]. L carnitine transport out of mitochondria via diffusion, no gene assigned.
- Dihydroxyacetone_phosphate [mitochondrion] → Dihydroxyacetone_phosphate [cytosol]. Dihydroxyacetone phosphate transport  mitochondrial, no gene assigned.
- Dihydroneopterin [cytosol] ⇌ Dihydroneopterin [mitochondrion]. Dhnpt mitochondrial transport (EC 5.1.99.), no gene assigned.
- Dihydropteroate [cytosol] ⇌ Dihydropteroate [mitochondrion]. Dihydropteroate mitochondrial transport via diffusion, no gene assigned.
- H [cytosol] + D_Lactate [cytosol] ⇌ H [mitochondrion] + D_Lactate [mitochondrion]. D lactate transport  mitochondrial, no gene assigned.
- D_Lactate [cytosol] + Pyruvate [mitochondrion] ⇌ D_Lactate [mitochondrion] + Pyruvate [cytosol]. D lactatepyruvate antiport  mitochondrial, no gene assigned.
- H [cytosol] + Pyruvate [cytosol] ⇌ H [mitochondrion] + Pyruvate [mitochondrion]. Pyruvate mitochondrial transport via proton symport, no gene assigned.
- D Erythrose 4 phosphate [cytosol] ⇌ D Erythrose 4 phosphate [mitochondrion]. D erythrose 4 phosphate mtiochondrial transport via diffusion, no gene assigned.
- Ethanol [cytosol] ⇌ Ethanol [mitochondrion]. Ethanol transport to mitochondria  diffusion, no gene assigned.
- Fe2 [cytosol] → Fe2 [mitochondrion]. Iron  II  uptake  mitochondrial, no gene assigned.
- Formate [mitochondrion] → Formate [cytosol]. Formate mitochondrial transport, no gene assigned.
- Flavin adenine dinucleotide reduced [mitochondrion] + Fumarate [cytosol] → Flavin adenine dinucleotide oxidized [mitochondrion] + Succinate [cytosol]. Fumarate reductase  cytosolicmitochondrial (EC 1.3.5.1, 1.3.99.1), encoded by FRD1 [YEL047C].
- Phosphate [mitochondrion] + Succinate [cytosol] → Phosphate [cytosol] + Succinate [mitochondrion]. Succinate transport  mitochondrial, encoded by DIC1 [YLR348C].
- Glycolaldehyde [cytosol] ⇌ Glycolaldehyde [mitochondrion]. Glycoaldehyde mitochondrial transport, no gene assigned.
- L_Glutamate [cytosol] + hydroxide_ion [mitochondrion] → L_Glutamate [mitochondrion] + hydroxide_ion [cytosol]. L glutamate transport into mitochondria via hydroxide ion antiport, no gene assigned.
- Glycerol 3 phosphate [cytosol] → Glycerol 3 phosphate [mitochondrion]. Glycerol 3 phosphate shuttle, no gene assigned.
- Glycine [cytosol] + H [cytosol] ⇌ Glycine [mitochondrion] + H [mitochondrion]. Glycine mitochondrial transport via proton symport, no gene assigned.
- H2O [cytosol] ⇌ H2O [mitochondrion]. H2O transport  mitochondrial, no gene assigned.
- Hydroxymethylglutaryl_CoA [cytosol] ⇌ Hydroxymethylglutaryl_CoA [mitochondrion]. Hydroxymethylglutaryl CoA reversible mitochondrial transport, no gene assigned.
- Isoamyl_alcohol [cytosol] ⇌ Isoamyl_alcohol [mitochondrion]. Isoamyl alcohol transport  mitochondrial, no gene assigned.
- isobutyl_alcohol [cytosol] ⇌ isobutyl_alcohol [mitochondrion]. Isobutyl alcohol transport  mitochondrial, no gene assigned.
- Indole 3 acetaldehyde [cytosol] ⇌ Indole 3 acetaldehyde [mitochondrion]. Indole 3 acetaldehyde mitochondrial transport via diffusion, no gene assigned.
- L_Isoleucine [mitochondrion] → L_Isoleucine [cytosol]. Isoleucine transport from mitochondria to cytosol, no gene assigned.
- Indole 3 ethanol [cytosol] ⇌ Indole 3 ethanol [mitochondrion]. Tryptophol transport  mitochondrial, no gene assigned.
- Isopentenyl_diphosphate [cytosol] ⇌ Isopentenyl_diphosphate [mitochondrion]. Isopentenyl diphosphate transport  mitochondrial, no gene assigned.
- L_Malate [cytosol] + Phosphate [mitochondrion] ⇌ L_Malate [mitochondrion] + Phosphate [cytosol]. Malate transport  mitochondrial, encoded by DIC1 [YLR348C].
- Ammonium [cytosol] ⇌ Ammonium [mitochondrion]. NH3 mitochondrial transport, no gene assigned.
- O2 [cytosol] ⇌ O2 [mitochondrion]. O2 transport  diffusion, no gene assigned.
- H [cytosol] + Oxaloacetate [cytosol] ⇌ H [mitochondrion] + Oxaloacetate [mitochondrion]. Oxaloacetate transport  mitochondrial, encoded by OAC1 [YKL120W].
- Phenylacetaldehyde [cytosol] ⇌ Phenylacetaldehyde [mitochondrion]. Phenylacetaldehyde transport  mitochondrial, no gene assigned.
- Pantetheine 4 phosphate [cytosol] ⇌ Pantetheine 4 phosphate [mitochondrion]. Panthetheine 4  phosphate reversible mitochondrial transport, no gene assigned.
- R Pantoate [cytosol] ⇌ R Pantoate [mitochondrion]. Pantothenate mitochondrial transport, no gene assigned.
- Adenosine 3 5 bisphosphate [cytosol] ⇌ Adenosine 3 5 bisphosphate [mitochondrion]. Adenosine 3  5  bisphosphate mitochondrial transport, no gene assigned.
- Phosphatidate yeast specific [cytosol] ⇌ Phosphatidate yeast specific [mitochondrion]. Phosphatidate reversible transport  mitochondrial  yeast specific, no gene assigned.
- all trans Pentaprenyl diphosphate [cytosol] ⇌ all trans Pentaprenyl diphosphate [mitochondrion]. All trans Pentaprenyl diphosphate transport  mitochondrial, no gene assigned.
- phosphatidylethanolamine yeast specific [cytosol] ⇌ phosphatidylethanolamine yeast specific [mitochondrion]. Phosphatidylethanolamine mitochondrial transport  yeast specific, no gene assigned.
- H [cytosol] + Phosphate [cytosol] ⇌ H [mitochondrion] + Phosphate [mitochondrion]. Phosphate transporter  mitochondrial, encoded by MIR1 [YJR077C].
- L_Proline [cytosol] ⇌ L_Proline [mitochondrion]. L proline transport  mitochondrial, no gene assigned.
- phosphatidylserine yeast specific [cytosol] ⇌ phosphatidylserine yeast specific [mitochondrion]. Phosphatidylserine mitochondrial  transport  yeast specific, no gene assigned.
- H [cytosol] + L_Serine [cytosol] ⇌ H [mitochondrion] + L_Serine [mitochondrion]. Serine mitochondrial transport via proton symport, no gene assigned.
- H [cytosol] + L_Threonine [cytosol] ⇌ H [mitochondrion] + L_Threonine [mitochondrion]. Threonine mitochondrial transport via proton symport, no gene assigned.
- H [cytosol] + L_Tyrosine [cytosol] ⇌ H [mitochondrion] + L_Tyrosine [mitochondrion]. Tyrosine mitochondrial transport via proton symport, no gene assigned.
- H [cytosol] + L_Valine [cytosol] ⇌ H [mitochondrion] + L_Valine [mitochondrion]. Valine reversible mitochondrial transport via proton symport, no gene assigned.

Subsystem: Transport, Mitochondrial